Cardiolipin Biosynthesis CL(i-13:0/17:0/i-18:0/18:2(9Z,11Z)) (SMP0237324)

Organism: Homo sapiens
Category: Metabolite Pathway / Metabolic

Summary
Cardiolipin (CL) is an important component of the inner mitochondrial membrane where it constitutes about 20% of the total lipid composition. It is essential for the optimal function of numerous enzymes that are involved in mitochondrial energy metabolism (Wikipedia). Cardiolipin biosynthesis occurs mainly in the mitochondria, but there also exists an alternative synthesis route for CDP-diacylglycerol that takes place in the endoplasmic reticulum. This second route may supplement this pathway. All membrane-localized enzymes are coloured dark green in the image. First, dihydroxyacetone phosphate (or glycerone phosphate) from glycolysis is used by the cytosolic enzyme glycerol-3-phosphate dehydrogenase [NAD(+)] to synthesize sn-glycerol 3-phosphate. Second, the mitochondrial outer membrane enzyme glycerol-3-phosphate acyltransferase esterifies an acyl-group to the sn-1 position of sn-glycerol 3-phosphate to form 1-acyl-sn-glycerol 3-phosphate (lysophosphatidic acid or LPA). Third, the enzyme 1-acyl-sn-glycerol-3-phosphate acyltransferase converts LPA into phosphatidic acid (PA or 1,2-diacyl-sn-glycerol 3-phosphate) by esterifying an acyl-group to the sn-2 position of the glycerol backbone. PA is then transferred to the inner mitochondrial membrane to continue cardiolipin synthesis. Fourth, magnesium-dependent phosphatidate cytidylyltransferase catalyzes the conversion of PA into CDP-diacylglycerol. Fifth, CDP-diacylglycerol--glycerol-3-phosphate 3-phosphatidyltransferase synthesizes phosphatidylglycerophosphate (PGP). Sixth, phosphatidylglycerophosphatase and protein-tyrosine phosphatase dephosphorylates PGP to form phosphatidylglycerol (PG). Last, cardiolipin synthase catalyzes the synthesis of cardiolipin by transferring a phosphatidyl group from a second CDP-diacylglycerol to PG. It requires a divalent metal cation cofactor.

Reactions among these elements
1. Dihydroxyacetone phosphate + NADH => Glycerol 3-phosphate + NAD; catalysed by Glycerol-3-phosphate dehydrogenase [NAD(+)], cytoplasmic (GPD1)
2. Isotridecanoyl-CoA + Glycerol 3-phosphate => Coenzyme A + LysoPA(i-13:0/0:0); catalysed by Glycerol-3-phosphate acyltransferase (GPAM)

Proteins
Glycerol-3-phosphate dehydrogenase [NAD(+)], cytoplasmic (GPD1, P21695); 1-Acyl-sn-glycerol-3-phosphate acyltransferase epsilon (AGPAT5, Q9NUQ2); Phosphatidate cytidylyltransferase 2 (CDS2, O95674); CDP-diacylglycerol--glycerol-3-phosphate 3-phosphatidyltransferase, mitochondrial (PGS1, Q32NB8); Phosphatidylglycerophosphatase and protein-tyrosine phosphatase 1 (PTPMT1, Q8WUK0); Cardiolipin synthase (CRLS1, Q9UJA2); Glycerol-3-phosphate acyltransferase

Genes in the diagram
GPAM

Metabolites
CDP-DG(i-18:0/18:2(9Z,11Z)); Coenzyme A; Cytidine monophosphate; Cytidine triphosphate; Dihydroxyacetone phosphate; Glycerol 3-phosphate; Heptadecanoyl-CoA; Hydrogen Ion; Isotridecanoyl-CoA; LysoPA(i-13:0/0:0); NAD; NADH; PG(16:0/16:0); Phosphate; Pyrophosphate; Water

References
PMID 16678169, PMID 21173190, PMID 22409430, PMID 18238778, PMID 16460752, PMID 24549054, PMID 7772607, PMID 14702039, PMID 17974005